Pathway: Flagellar assembly - Sulfitobacter sp. D7
KEGG pathway suld02040
Organism: Sulfitobacter sp. D7 (Prokaryotes > Bacteria > Alphaproteobacteria > Sulfitobacter)
Projected from a reference pathway through KEGG orthologs, so not all of it need apply to this organism.
Class: Cellular Processes > Cell motility

Genes:
* B5M07_04730: flagellar biosynthesis protein [K02408]
* B5M07_04670: flagellar M-ring protein FliF [K02409]
* B5M07_04650: flagellar motor protein [K02410]
* B5M07_04665: hypothetical protein [K02411]
* B5M07_04745: flagellum-specific ATP synthase FliI [K02412; EC 7.4.2.8]
* B5M07_04560: hypothetical protein [K02414]
* B5M07_04675: hypothetical protein [K02415]
* B5M07_04680: hypothetical protein [K02416]
* B5M07_04660: hypothetical protein [K02417]
* B5M07_04655: flagellar biosynthetic protein FliP [K02419]
* B5M07_04725: flagellar biosynthetic protein FliQ [K02420]
* B5M07_04700: flagellar biosynthetic protein FliR [K02421]
* B5M07_04705: hypothetical protein [K02400]
* B5M07_04695: flagellar biosynthesis protein FlhB [K02401]
* B5M07_04580: flagella basal body P-ring formation protein FlgA [K02386]
* B5M07_04740: flagellar basal-body rod protein FlgB [K02387]
* B5M07_04735: flagellar basal body rod protein FlgC [K02388]
* B5M07_04565: hypothetical protein [K02389]
* B5M07_04600: flagellar hook protein [K02390]
* B5M07_04590: flagellar basal-body rod protein FlgF [K02391]
* B5M07_04585: flagellar basal-body rod protein FlgG [K02392]
* B5M07_04575: flagellar basal body L-ring protein [K02393]
* flgI (B5M07_04615): flagellar biosynthesis protein FlgA [K02394]
* B5M07_04620: hypothetical protein [K02395]
* B5M07_04605: flagellar hook-associated protein FlgK [K02396]
* B5M07_04610: hypothetical protein [K02397]
* B5M07_04630: flagellar protein [K02406]
* B5M07_04535: flagellar motor stator protein MotA [K02556]
* B5M07_04550: hypothetical protein [K02557]
* B5M07_06340: RNA polymerase sigma factor RpoD [K03086]
